Biotin metabolism in Shewanella sediminis (strain HAW-EB3)
Subsystem of Path2Models BMID000000140205, a genome-scale metabolic model of Shewanella sediminis (strain HAW-EB3). It holds 16 reactions and 19 genes.
The model assigns no subsystems; reactions are grouped by the KEGG pathway of their KEGG reaction, so a group may be only a fragment of its pathway. Arrows are two-way because the pipeline did not curate directions.

1. Biotinyl-5'-AMP:apo-[carboxylase] ligase (AMP-forming) (MNXR48741_i), EC 6.3.4.10, 6.3.4.11, 6.3.4.15, 6.3.4.9
   H(+) + AMP + Holo-[carboxylase] <=> biotinyl-5'-AMP + Apo-[carboxylase]  (intracellular)
   Genes: Ssed_4334

2. biotin:CoA ligase (AMP-forming) (MNXR934_i), EC 6.2.1.11, 6.3.4.10, 6.3.4.11, 6.3.4.15, 6.3.4.9
   H(+) + ATP + biotin <=> diphosphate(3-) + biotinyl-5'-AMP  (intracellular)
   Genes: Ssed_4334

3. 6-Carboxyhyxanoate:CoA ligase (AMP-forming) (MNXR1141_i), EC 6.2.1.14
   diphosphate(3-) + AMP + pimeloyl-CoA(5-) <=> CoA + pimelate(2-) + ATP  (intracellular)
   Genes: MetaCyc_GH7Q_2873_MONOMER

4. 7,8-Diaminononanoate:carbon-dioxide cyclo-ligase (MNXR1455_i), EC 6.3.3.3
   3 H(+) + dethiobiotin(1-) + ADP + phosphate <=> 7,8-diaminononanoate cation + CO(2) + ATP  (intracellular)
   Genes: Ssed_2773 or MetaCyc_GH7Q_2871_MONOMER

5. 6-Carboxyhexanoyl-CoA:L-alanine C-carboxyhexanoyltransferase (decarboxylating) (MNXR733_i), EC 2.3.1.47
   H(+) + L-alanine zwitterion + pimeloyl-CoA(5-) <=> 8-amino-7-oxononanoic acid zwitterion + CoA + CO(2)  (intracellular)
   Genes: Ssed_2775 or MetaCyc_GH7Q_2873_MONOMER

6. S-Adenosyl-L-methionine:8-amino-7-oxononanoate aminotransferase (MNXR700_i), EC 2.6.1.62
   8-amino-7-oxononanoic acid zwitterion + S-adenosyl-L-methionine <=> 7,8-diaminononanoate cation + S-adenosyl-4-methylthio-2-oxobutanoate  (intracellular)
   Genes: Ssed_2777 or MetaCyc_GH7Q_2875_MONOMER

7. RXN-11484.c (MNXR61376_i), EC 2.3.1.47
   8-amino-7-oxononanoic acid zwitterion + CO(2) + holo-[acyl-carrier protein] <=> Pimelyl-[acyl-carrier protein] + L-alanine zwitterion  (intracellular)
   Genes: Ssed_2775

8. pimelyl-[acyl-carrier protein] methyl ester hydrolase (MNXR9407_i), EC 3.1.1.85
   Pimelyl-[acyl-carrier protein] + methanol <=> Pimelyl-[acyl-carrier protein] methyl ester + H2O  (intracellular)
   Genes: Ssed_0176

9. glutaryl-[acp]-methyl-ester:malonyl-[acyl-carrier protein] C-acyltransferase (decarboxylating) (MNXR61371_i), EC 2.3.1.179, 2.3.1.41
   CO(2) + holo-[acyl-carrier protein] + 3-Ketopimeloyl-[acp] methyl ester <=> carboxyacetyl-[acyl-carrier protein] + Glutaryl-[acp] methyl ester  (intracellular)
   Genes: Ssed_0313 or Ssed_1644 or Ssed_0310 or Ssed_2622

10. S-adenosyl-L-methionine:malonyl-CoA O-methyltransferase (MNXR61181_i), EC 2.1.1.197
   H(+) + S-adenosyl-L-homocysteine + Malonyl-[acp] methyl ester <=> S-adenosyl-L-methionine + carboxyacetyl-[acyl-carrier protein]  (intracellular)
   Genes: Ssed_2774

11. dethiobiotin:sulfur sulfurtransferase (MNXR59220_i), EC 2.8.1.6
   2 H(+) + dethiobiotin(1-) + 2 S-adenosyl-L-methionine + 2 e(-) + a sulfur acceptor <=> biotin + 2 5'-deoxyadenosine + 2 L-methionine zwitterion  (intracellular)
   Genes: Ssed_2776

12. malonyl-[acyl-carrier protein]-methyl-ester:malonyl-[acyl-carrier protein] C-acyltransferase (MNXR61367_i), EC 2.3.1.179, 2.3.1.41
   CO(2) + holo-[acyl-carrier protein] + 3-Ketoglutaryl-[acp] methyl ester <=> carboxyacetyl-[acyl-carrier protein] + Malonyl-[acp] methyl ester  (intracellular)
   Genes: Ssed_0313 or Ssed_1644 or Ssed_0310 or Ssed_2622

13. 3-hydroxyglutaryl-[acp]-methyl-ester:NADP+ oxidoreductase (MNXR61368_i), EC 1.1.1.100
   H(+) + NADPH + 3-Ketoglutaryl-[acp] methyl ester <=> NADP(+) + 3-Hydroxyglutaryl-[acp] methyl ester  (intracellular)
   Genes: Ssed_0311 or Ssed_1479 or Ssed_2624 or Ssed_3534

14. 3-hydroxyglutaryl-[acp]-methyl-ester hydro-lyase (MNXR61369_i), EC 4.2.1.59
   H2O + Enoylglutaryl-[acp] methyl ester <=> 3-Hydroxyglutaryl-[acp] methyl ester  (intracellular)
   Genes: Ssed_3150

15. 3-hydroxypimeloyl-[acp]-methyl-ester:NADP+ oxidoreductase (MNXR61372_i), EC 1.1.1.100
   H(+) + NADPH + 3-Ketopimeloyl-[acp] methyl ester <=> NADP(+) + 3-Hydroxypimeloyl-[acp] methyl ester  (intracellular)
   Genes: Ssed_0311 or Ssed_1479 or Ssed_2624 or Ssed_3534

16. 3-hydroxypimeloyl-[acp]-methyl-ester hydro-lyase (MNXR61373_i), EC 4.2.1.59
   H2O + Enoylpimeloyl-[acp] methyl ester <=> 3-Hydroxypimeloyl-[acp] methyl ester  (intracellular)
   Genes: Ssed_3150